Cardiolipin Biosynthesis CL(i-12:0/i-16:0/a-17:0/a-15:0)[rac] (PW541962)

Organism: Mus musculus
Category: Metabolic
Propagated by homology from PW458569

Description:
Cardiolipin (CL) is an important component of the inner mitochondrial membrane where it constitutes about 20% of the total lipid composition. It is essential for the optimal function of numerous enzymes that are involved in mitochondrial energy metabolism (Wikipedia). Cardiolipin biosynthesis occurs mainly in the mitochondria, but there also exists an alternative synthesis route for CDP-diacylglycerol that takes place in the endoplasmic reticulum. This second route may supplement this pathway. All membrane-localized enzymes are coloured dark green in the image. First, dihydroxyacetone phosphate (or glycerone phosphate) from glycolysis is used by the cytosolic enzyme glycerol-3-phosphate dehydrogenase [NAD(+)] to synthesize sn-glycerol 3-phosphate. Second, the mitochondrial outer membrane enzyme glycerol-3-phosphate acyltransferase esterifies an acyl-group to the sn-1 position of sn-glycerol 3-phosphate to form 1-acyl-sn-glycerol 3-phosphate (lysophosphatidic acid or LPA). Third, the enzyme 1-acyl-sn-glycerol-3-phosphate acyltransferase converts LPA into phosphatidic acid (PA or 1,2-diacyl-sn-glycerol 3-phosphate) by esterifying an acyl-group to the sn-2 position of the glycerol backbone. PA is then transferred to the inner mitochondrial membrane to continue cardiolipin synthesis. Fourth, magnesium-dependent phosphatidate cytidylyltransferase catalyzes the conversion of PA into CDP-diacylglycerol. Fifth, CDP-diacylglycerol--glycerol-3-phosphate 3-phosphatidyltransferase synthesizes phosphatidylglycerophosphate (PGP). Sixth, phosphatidylglycerophosphatase and protein-tyrosine phosphatase dephosphorylates PGP to form phosphatidylglycerol (PG). Last, cardiolipin synthase catalyzes the synthesis of cardiolipin by transferring a phosphatidyl group from a second CDP-diacylglycerol to PG. It requires a divalent metal cation cofactor.

Reactions among these elements:
1. Dihydroxyacetone phosphate + NADH => Glycerol 3-phosphate + NAD; enzyme: Glycerol-3-phosphate dehydrogenase [NAD(+)], cytoplasmic (Gpd1)
2. Isododecanoyl-CoA + Glycerol 3-phosphate => Coenzyme A + LysoPA(i-12:0/0:0); enzyme: Glycerol-3-phosphate acyltransferase
3. LysoPA(i-12:0/0:0) + Isohexadecanoyl-CoA => PA(i-12:0/i-16:0) + Coenzyme A; enzyme: 1-Acyl-sn-glycerol-3-phosphate acyltransferase epsilon
4. Cytidine triphosphate + PA(i-12:0/i-16:0) => Pyrophosphate + CDP-DG(i-12:0/i-16:0); enzyme: Phosphatidate cytidylyltransferase 2
5. CDP-DG(i-12:0/i-16:0) + Glycerol 3-phosphate => PGP(i-12:0/i-16:0) + Cytidine monophosphate; enzyme: CDP-diacylglycerol--glycerol-3-phosphate 3-phosphatidyltransferase, mitochondrial

Proteins:
Glycerol-3-phosphate dehydrogenase [NAD(+)], cytoplasmic (Gpd1, P13707); Glycerol-3-phosphate dehydrogenase [NAD(+)], cytoplasmic (Gpd1, Q5DTS5); 1-Acyl-sn-glycerol-3-phosphate acyltransferase epsilon (Agpat5, Q9D1E8); 1-acyl-sn-glycerol-3-phosphate acyltransferase epsilon (Agpat5, Q8CGN6); Phosphatidate cytidylyltransferase 2 (Cds2, Q99L43); Phosphatidate cytidylyltransferase 2 (Cds2, Q6NSU1); CDP-diacylglycerol--glycerol-3-phosphate 3-phosphatidyltransferase, mitochondrial (Pgs1, Q8BHF7); CDP-diacylglycerol--glycerol-3-phosphate 3-phosphatidyltransferase, mitochondrial (Pgs1, Q8R4R7); Phosphatidylglycerophosphatase and protein-tyrosine phosphatase 1 (Ptpmt1, Q66GT5); Phosphatidylglycerophosphatase and protein-tyrosine phosphatase 1 (Ptpmt1, Q9D622); Glycerol-3-phosphate acyltransferase; Cardiolipin synthase

Genes in the diagram:
Gpam, Crls1

Metabolites:
CDP-DG(a-17:0/a-15:0); CDP-DG(i-12:0/i-16:0); Coenzyme A; Cytidine monophosphate; Cytidine triphosphate; Dihydroxyacetone phosphate; Glycerol 3-phosphate; Hydrogen Ion; Isododecanoyl-CoA; Isohexadecanoyl-CoA; LysoPA(i-12:0/0:0); NAD; NADH; PA(i-12:0/i-16:0); PG(16:0/16:0); PGP(i-12:0/i-16:0); Phosphate; Pyrophosphate; Water